One subsystem of Lactobacillus rhamnosus strain 708_LRHA (Tjmoutinho/Lactobacillus), a genome-scale metabolic model of Lacticaseibacillus rhamnosus: 7 reactions and 8 genes.
The model file names no subsystems; reactions are grouped by the subsystem or pathway that their identifiers have in BiGG, VMH, KEGG or MetaCyc, so a group may be only a fragment of its pathway.

1. ATP:thiamine diphosphotransferase, EC 2.7.6.2
   ATP + Thiamin <=> AMP + TPP + H+  (cytosol)
   Genes: 47715__SBML_DOTnSBML_DOT__peg_._528

2. ATP:thiamin-phosphate phosphotransferase, EC 2.7.4.16
   ATP + H+ + Thiamine phosphate <=> ADP + TPP  (cytosol)
   Genes: 47715__SBML_DOTnSBML_DOT__peg_._2451

3. Thiamin hydrolase, EC 3.5.99.2
   H2O + Thiamin => H+ + Toxopyrimidine + 4-Methyl-5--2-hydroxyethyl-thiazole  (cytosol)
   Genes: 47715__SBML_DOTnSBML_DOT__peg_._108 or 47715__SBML_DOTnSBML_DOT__peg_._210

4. ATP:4-amino-5-hydroxymethyl-2-methylpyrimidine 5-phosphotransferase, EC 2.7.1.49
   ATP + Toxopyrimidine <=> ADP + H+ + 4-Amino-5-phosphomethyl-2-methylpyrimidine  (cytosol)
   Genes: 47715__SBML_DOTnSBML_DOT__peg_._104 or 47715__SBML_DOTnSBML_DOT__peg_._1561

5. ATP:4-amino-2-methyl-5-phosphomethylpyrimidine phosphotransferase, EC 2.7.4.7
   ATP + H+ + 4-Amino-5-phosphomethyl-2-methylpyrimidine <=> ADP + 4-Amino-2-methyl-5-diphosphomethylpyrimidine  (cytosol)
   Genes: 47715__SBML_DOTnSBML_DOT__peg_._104 or 47715__SBML_DOTnSBML_DOT__peg_._1561

6. 2-methyl-4-amino-5-hydroxymethylpyrimidine-diphosphate:4-methyl-5-(2-phosphoethyl)-thiazole 2-methyl-4-aminopyridine-5-methenyltransferase, EC 2.5.1.3
   4-Methyl-5--2-phosphoethyl-thiazole + 4-Amino-2-methyl-5-diphosphomethylpyrimidine <=> PPi + Thiamine phosphate  (cytosol)
   Genes: 47715__SBML_DOTnSBML_DOT__peg_._105

7. ATP:4-methyl-5-(2-hydroxyethyl)-thiazole 2-phosphotransferase, EC 2.7.1.50
   ATP + 4-Methyl-5--2-hydroxyethyl-thiazole <=> ADP + H+ + 4-Methyl-5--2-phosphoethyl-thiazole  (cytosol)
   Genes: 47715__SBML_DOTnSBML_DOT__peg_._106

Subsystem: Thiamine metabolism